2015_07_28_model (marichards/methanococcus): Isoprenoid Biosynthesis; Archaeal Lipids
Organism: an organism or community that the file does not name
6 reactions and 4 genes.

reaction | equation | compartment | EC | gene rule | PMID
(S)-3-Hydroxy-3-methylglutaryl-CoA acetoacetyl-CoA-lyase | Acetyl-CoA + H2O + Acetoacetyl-CoA → H + CoA + HMG-CoA | cytosol | 2.3.3.10, 4.1.3.5 | mmp1211 | -
(R)-Mevalonate:NADP+ oxidoreductase (CoA acylating) | 2 H + 2 NADPH + HMG-CoA → CoA + 2 NADP + Mevalonic_acid | cytosol | 1.1.1.34 | mmp0087 | -
ATP:(R)-mevalonate 5-phosphotransferase | ATP + Mevalonic_acid ⇌ ADP + 5-phosphomevalonate | cytosol | 2.7.1.36 | mmp1335 | -
ATP:(R)-5-phosphomevalonate phosphotransferase | ATP + 5-phosphomevalonate → ADP + 5-diphosphomevalonate | cytosol | 2.7.4.2 | mmp1335 | -
ATP:(R)-5-diphosphomevalonate carboxy-lyase (dehydrating) | ATP + 5-diphosphomevalonate → CO2 + Phosphate + ADP + Isopentenyldiphosphate | cytosol | 4.1.1.33 | - | -
Isopentenyl-diphosphate delta3-delta2-isomerase | Isopentenyldiphosphate ⇌ DMAPP | cytosol | 5.3.3.2 | mmp0043 | -

Genes: mmp1335, mmp0043, mmp1211, mmp0087